Lipids in an organism or community that the file does not name
Subsystem of SRR9206286.asm1 (Gibbons-Lab/2021_microbiome_course_data), a genome-scale metabolic model of an organism or community that the file does not name. It holds 4 reactions and 6 genes.
The model file names no subsystems; reactions are grouped by the subsystem or pathway that their identifiers have in BiGG, VMH, KEGG or MetaCyc, so a group may be only a fragment of its pathway.

reaction | equation | compartment | EC | gene rule | PMID
Acyl CoA dehydrogenase  decanoyl CoA | Decanoyl CoA + NAD+ ⇌ Trans-Dec-2-enoyl-CoA + H+ + NADH | cytosol | 1.3.99.3 | k141_168_18 | -
Acyl CoA dehydrogenase  dodecanoyl CoA | Dodecanoyl CoA n C120CoA + NAD+ ⇌ H+ + NADH + Trans Dodec 2 enoyl CoA | cytosol | - | k141_168_18 | -
Acyl-CoA dehydrogenase (hexadecanoyl-CoA) | NAD+ + Palmitoyl-CoA (n-C16:0CoA) ⇌ H+ + Trans-Hexadec-2-enoyl-CoA + NADH | cytosol | - | k141_168_18 | -
B-ketoacyl synthetase (n-C14:0) | Acetyl-CoA + 17 H+ + 6 Malonyl CoA + 12 NADPH → 6 CO2 + 7 CoA + 5 H2O + 12 NADP+ + Tetradecanoate (n-C14:0) | cytosol | 2.3.1.41 | (k141_195_60 and k141_30_26 and k141_85_3 and k141_89_287) or (k141_195_60 and k141_233_133 and k141_30_26 and k141_85_3 and k141_89_287) | -